Degradation of aromatic compounds - Helicobacter pylori 908
KEGG pathway hpi01220
Organism: Helicobacter pylori 908 (Prokaryotes > Bacteria > Campylobacterota > Helicobacter)
Projected from a reference pathway through KEGG orthologs, so not all of it need apply to this organism.
Class: Pathway map

Microorganisms are known to be capable of degrading diverse chemical substances including man-made chemicals in the environment that are mostly aromatic compounds. This diagram illustrates combination patterns of reaction modules for biodegradation of aromatic compounds, consisting of three main types of ring dihydroxylation modules, followed by meta- or ortho-cleavage modules, together with an optional preprocessing module for converting methyl group to carboxyl group on the aromatic ring.

Reactions
* 2-Hydroxymuconate <=> gamma-Oxalocrotonate (R03966, EC 5.3.2.6). Catalysed by 4-oxalocrotonate tautomerase: hp908_0938.
* 2-Hydroxy-5-methyl-cis,cis-muconate <=> 2-Oxo-5-methyl-cis-muconate (R05389, EC 5.3.2.6). Catalysed by 4-oxalocrotonate tautomerase: hp908_0938.
* Phenol => 4-Hydroxybenzoate. 4-Hydroxybenzoate <=> Phenol + CO2 (R01238, EC 4.1.1.61). Catalysed by flavin prenyltransferase: ubiX (hp908_1460).
